Pathway: Fructose and mannose metabolism - Cereibacter sphaeroides 2.4.1
KEGG pathway rsp00051
Organism: Cereibacter sphaeroides 2.4.1 (Prokaryotes > Bacteria > Alphaproteobacteria > Cereibacter)
The steps and any description are KEGG's general ones. This genome's genes are matched to them by orthology.
Class: Metabolism > Carbohydrate metabolism

[GDP-Man biosynthesis, Fru-6P => GDP-Man (module M01000, complete in this genome)]
1. D-Fructose 6-phosphate <=> D-Mannose 6-phosphate. D-Mannose 6-phosphate <=> D-Fructose 6-phosphate (R00772, EC 5.3.1.8). Catalysed by mannose-1-phosphate guanylyltransferase / mannose-6-phosphate isomerase: xanB (RSP_0834), xanB (RSP_4053).
2. D-Mannose 6-phosphate <=> D-Mannose 1-phosphate (R01818, EC 5.4.2.8). Catalysed by phosphomannomutase: manB (RSP_0835), noeK (RSP_4052).
3. D-Mannose 1-phosphate => GDP-mannose. GTP + D-Mannose 1-phosphate <=> Diphosphate + GDP-mannose (R00885, EC 2.7.7.13). Catalysed by mannose-1-phosphate guanylyltransferase / mannose-6-phosphate isomerase: xanB.

[GDP-L-Fuc biosynthesis, GDP-Man => GDP-L-Fuc (module M01016, complete in this genome)]
1. GDP-mannose => GDP-4-dehydro-6-deoxy-D-mannose. GDP-mannose <=> GDP-4-dehydro-6-deoxy-D-mannose + H2O (R00888, EC 4.2.1.47). Catalysed by GDPmannose 4,6-dehydratase: gmd (RSP_4109).
2. GDP-4-dehydro-6-deoxy-D-mannose => GDP-L-fucose. GDP-L-fucose + NADP+ <=> GDP-4-dehydro-6-deoxy-D-mannose + NADPH + H+ (R05692, EC 1.1.1.271). Catalysed by GDP-L-fucose synthase: wcaG (RSP_4108).

[Further reactions]
D-Fructose => D-Fructose 6-phosphate. ATP + D-Fructose <=> ADP + D-Fructose 6-phosphate (R00760, EC 2.7.1.4). Catalysed by fructokinase: RSP_2257.
D-Fructose 6-phosphate => D-Fructose 1,6-bisphosphate. ATP + D-Fructose 6-phosphate <=> ADP + D-Fructose 1,6-bisphosphate (R00756, EC 2.7.1.11). Catalysed by 6-phosphofructokinase 2: pfkB (RSP_2334).
D-Fructose 1,6-bisphosphate => D-Fructose 6-phosphate. D-Fructose 1,6-bisphosphate + H2O <=> D-Fructose 6-phosphate + Orthophosphate (R00762, EC 3.1.3.11). Catalysed by fructose-1,6-bisphosphatase I: cbbF1 (RSP_1285), fbpB (RSP_3266); fructose-1,6-bisphosphatase II / sedoheptulose-1,7-bisphosphatase: RSP_0404.
D-Fructose 1,6-bisphosphate <=> D-Glyceraldehyde 3-phosphate. D-Fructose 1,6-bisphosphate <=> Glycerone phosphate + D-Glyceraldehyde 3-phosphate (R01068, EC 4.1.2.13). Catalysed by fructose-bisphosphate aldolase, class II: cfxA (RSP_1283), cfxB (RSP_3270); fructose-bisphosphate aldolase, class I: fbaB (RSP_4045).
D-Glyceraldehyde 3-phosphate <=> Glycerone phosphate (R01015, EC 5.3.1.1). Catalysed by triosephosphate isomerase (TIM): cbbJ (RSP_1947).
D-Fructose 1-phosphate <=> Glycerone phosphate + D-Glyceraldehyde (R02568, EC 4.1.2.13). Catalysed by fructose-bisphosphate aldolase, class II: cfxA, cfxB; fructose-bisphosphate aldolase, class I: fbaB.
D-Fructose 1-phosphate => D-Fructose 1,6-bisphosphate. ATP + D-Fructose 1-phosphate <=> ADP + D-Fructose 1,6-bisphosphate (R13203, EC 2.7.1.56). Catalysed by 1-phosphofructokinase: fruK (RSP_1787).
D-Fructose => D-Fructose 1-phosphate. Protein N(pi)-phospho-L-histidine + D-Fructose <=> Protein histidine + D-Fructose 1-phosphate (R03232, EC 2.7.1.202). Catalysed by fructose PTS system EIIBC or EIIC component: fruA (RSP_1788).
D-Mannose => D-Mannose 6-phosphate. Protein N(pi)-phospho-L-histidine + D-Mannose <=> Protein histidine + D-Mannose 6-phosphate (R02630, EC 2.7.1.191). Catalysed by mannose PTS system EIIA component: RSP_1685.
2-Dehydro-3-deoxy-L-rhamnonate => 2,4-Diketo-3-deoxy-L-fuconate. 2-Dehydro-3-deoxy-L-rhamnonate + NAD+ <=> 2,4-Diketo-3-deoxy-L-fuconate + NADH + H+ (R11339, EC 1.1.1.401). Catalysed by 2-dehydro-3-deoxy-L-rhamnonate dehydrogenase (NAD+): fabG (RSP_3888).
2,4-Diketo-3-deoxy-L-fuconate => (S)-Lactate. 2,4-Diketo-3-deoxy-L-fuconate + H2O <=> (S)-Lactate + Pyruvate (R10691, EC 3.7.1.26). Catalysed by 2,4-didehydro-3-deoxy-L-rhamnonate hydrolase: RSP_0173.
D-Sorbitol <=> D-Fructose. D-Sorbitol + NAD+ <=> D-Fructose + NADH + H+ (R00875, EC 1.1.1.-). Catalysed by galactitol 2-dehydrogenase / sorbitol dehydrogenase: smoS (RSP_0095).
alpha-D-Glucose <=> D-Fructose (R00878, EC 5.3.1.5). Catalysed by xylose isomerase: xylA (RSP_1176).
L-Fuculose 1-phosphate => (S)-Lactaldehyde + Glycerone phosphate. L-Fuculose 1-phosphate <=> Glycerone phosphate + (S)-Lactaldehyde (R02262, EC 4.1.2.17). Catalysed by L-fuculose-phosphate aldolase: RSP_0476, fucA (RSP_2364).
L-Fucose => L-Fucono-1,5-lactone. L-Fucose + NAD+ <=> L-Fucono-1,5-lactone + NADH + H+ (R08926, EC 1.1.1.122). Catalysed by D-threo-aldose 1-dehydrogenase: RSP_0351.
2-Dehydro-3-deoxy-L-fuconate => 2,4-Diketo-3-deoxy-L-fuconate. 2-Dehydro-3-deoxy-L-fuconate + NAD+ <=> 2,4-Diketo-3-deoxy-L-fuconate + NADH + H+ (R10690, EC 1.1.1.434). Catalysed by 2-dehydro-3-deoxy-L-fuconate 4-dehydrogenase: ucpA1 (RSP_0174), RSP_3889.
Mannitol <=> D-Fructose. Mannitol + NAD+ <=> D-Fructose + NADH + H+ (R00868, EC 1.1.1.67). Catalysed by mannitol 2-dehydrogenase: mtlK (RSP_0096).

[Modules complete in this genome]
GDP-L-Fuc biosynthesis, GDP-Man => GDP-L-Fuc (M01016)
GDP-Man biosynthesis, Fru-6P => GDP-Man (M01000)
